Alanine and aspartate metabolism in Alistipes onderdonkii DSM 19147
Subsystem of AGORA2 Alistipes onderdonkii DSM 19147, a genome-scale metabolic model of Alistipes onderdonkii DSM 19147, version 2.01. It holds 9 reactions and 11 genes.

reaction | equation | compartment | EC | gene rule | PMID
Alanine dehydrogenase (EC 1.4.1.1) | L-alanine + H2O + NAD+ <-> H+ + NADH + Ammonium + Pyruvate | cytosol | 1.4.1.1 | g.29550.CDS.2159 | -
Alanine Racemase | L-alanine <-> D-alanine | cytosol | 5.1.1.1 | 1120974.3.3133.peg | -
D-alanine--D-alanine ligase (EC 6.3.2.4) | 2 D-alanine + ATP -> ADP + D-Alanyl-D-alanine + H+ + phosphate | cytosol | 6.3.2.4 | - | -
Argininosuccinate Lyase | N(omega)-(L-Arginino)succinate <-> L-arginine + Fumarate | cytosol | 4.3.2.1 | 1120974.3.1424_26.peg or 1120974.3.2965_25.peg | -
Argininosuccinate Synthase | L-aspartate + ATP + L-citrulline -> AMP + N(omega)-(L-Arginino)succinate + H+ + Diphosphate | cytosol | 6.3.4.5 | 1120974.3.1418_23.peg | -
Asparagine Synthase (Glutamine-Hydrolysing) | L-aspartate + ATP + L-glutamine + H2O -> AMP + L-asparagine + L-glutamate + H+ + Diphosphate | cytosol | 6.3.5.4 | 1120974.3.1256_11.peg | -
L-Asparagine Amidohydrolase / Cyanoamino Acid Metabolism / Nitrogen Metabolism Ec:3.5.1.1 Ec:3.5.1.38 | L-asparagine + H2O -> L-aspartate + Ammonium | cytosol | 3.5.1.38 | 1120974.3.2178_15.peg | -
L-aspartase | L-aspartate -> Fumarate + Ammonium | cytosol | 4.3.1.1 | 1120974.3.peg.2908 | -
Aspartate Transaminase | 2-Oxoglutarate + L-aspartate <-> L-glutamate + Oxaloacetate | cytosol | 2.6.1.1 | 1120974.3.1124.peg or 1120974.3.1985.peg or 1120974.3.3021.peg | -